R. opacus model A (LBLQMM/RhodococcusGSM): Aromatic Compounds Degradation, Toluene Pathway
Organism: an organism or community that the file does not name
25 reactions and 11 genes.
The model file names no subsystems; reactions are grouped by the subsystem or pathway that their identifiers have in BiGG, VMH, KEGG or MetaCyc, so a group may be only a fragment of its pathway.

1. Catechol 2 3 dioxygenase (CAT23DOX), EC 1.13.11.2
   O2 + Catechol => 2-Hydroxymuconate semialdehyde  (cytosol)
   Genes: WP_005237880.1

2. 2 Hydroxymuconate semialdehyde (HMSD), EC 1.2.1.85
   H2O + NAD+ + 2-Hydroxymuconate semialdehyde => 3 H+ + NADH + 2-Hydroxymuconate  (cytosol)
   Genes: WP_005250165.1

3. 4 oxalocrotonate tautomerase (4OT), EC 5.3.2.6
   2-Hydroxymuconate <=> 4-oxalocrotonate  (cytosol)

4. 4 oxalocrotonate decarboxylase (4OD)
   H+ + 4-oxalocrotonate => CO2 + 2-Oxopent-4-enoate  (cytosol)
   Genes: WP_005238985.1

5. 2 hydroxymuconic semi aldehyde (HMSH), EC 3.7.1.9
   H2O + 2-Hydroxymuconate semialdehyde => Formate + 2 H+ + 2-Oxopent-4-enoate  (cytosol)
   Genes: WP_005245189.1

6. Toluene monooxygenase  pWW0 (MXMO), EC 1.14.13.-, 1.14.13.
   H+ + NADH + O2 + M-Xylene => H2O + NAD+ + 3-methylbenzyl alcohol  (cytosol)
   Genes: WP_025433214.1

7. Benzyl alcohol dehydrogenase (3MBZALDH), EC 1.1.1.21, 1.1.1.90
   NAD+ + 3-methylbenzyl alcohol => H+ + NADH + 3-Methylbenzaldehyde  (cytosol)
   Genes: WP_025433317.1

8. Benzaldehyde dehydrogenase (3MBZDH), EC 1.2.1.28, 1.2.1.3, 1.2.1.7
   H2O + NAD+ + 3-Methylbenzaldehyde => 2 H+ + NADH + M-toluate  (cytosol)
   Genes: WP_005250914.1

9. Benzoate 1 2 dioxygenase (MTOLDOX), EC 1.14.12.-, 1.14.12.10
   H+ + NADH + O2 + M-toluate => NAD+ + 1,2-Dihydroxy-3-methylcyclohexa-3,5-dienecarboxylate  (cytosol)
   Genes: WP_005251368.1 and WP_005251370.1

10. 1 2 dihydrodihydroxybenzoate dehydrogenase (DH3MCHCDH), EC 1.3.1.-
   NAD+ + 1,2-Dihydroxy-3-methylcyclohexa-3,5-dienecarboxylate => CO2 + NADH + 3-Methylcatechol  (cytosol)
   Genes: WP_005251366.1

11. Catechol 2 3 dioxygenase  m xylene (3MCAT23DOX), EC 1.13.11.-, 1.13.11.2, 1.13.11.39
   O2 + 3-Methylcatechol => H+ + 2-Hydroxy-6-keto-2,4-heptadienoate  (cytosol)
   Genes: WP_005237880.1

12. 2 hydroxymuconic semi aldehyde  m xylene (HMSH3), EC 3.7.1, 3.7.1.-
   H2O + 2-Hydroxy-6-keto-2,4-heptadienoate => Acetate + H+ + 2-Oxopent-4-enoate  (cytosol)
   Genes: WP_005245189.1

13. Toluene monooxygenase  pWW0 (PXMO), EC 1.14.13.-, 1.14.13.
   H+ + NADH + O2 + P-methyltoluene => H2O + NAD+ + 4-methylbenzyl alcohol  (cytosol)
   Genes: WP_025433214.1

14. Benzyl alcohol dehydrogenase (4MBZALDH), EC 1.1.1.21, 1.1.1.90
   NAD+ + 4-methylbenzyl alcohol => H+ + NADH + P-methylbenzaldehyde  (cytosol)
   Genes: WP_025433317.1

15. Benzaldehyde dehydrogenase (4MBZDH), EC 1.2.1.28, 1.2.1.3, 1.2.1.7
   H2O + NAD+ + P-methylbenzaldehyde => 2 H+ + NADH + P-toluate  (cytosol)
   Genes: WP_005250914.1

16. Benzoate 1 2 dioxygenase (PTOLDOX), EC 1.14.12.-, 1.14.12.10
   H+ + NADH + O2 + P-toluate => NAD+ + Cis-1,2-Dihydroxy-4-methylcyclohexa-3,5-diene-1-carboxylate  (cytosol)
   Genes: WP_005251368.1 and WP_005251370.1

17. 1 2 dihydrodihydroxybenzoate dehydrogenase (DH4MCHCDH), EC 1.3.1.67
   NAD+ + Cis-1,2-Dihydroxy-4-methylcyclohexa-3,5-diene-1-carboxylate => CO2 + NADH + 4-Methylcatechol  (cytosol)
   Genes: WP_005251366.1

18. Catechol 2 3 dioxygenase (4MCAT23DOX), EC 1.13.11.2
   O2 + 4-Methylcatechol => H+ + 2-Hydroxy-5-methyl-cis,cis-muconic semialdehyde  (cytosol)
   Genes: WP_005237880.1

19. 2 Hydroxymuconate semialdehyde (HMSD2), EC 1.2.1.32, 1.2.1.85
   H2O + NAD+ + 2-Hydroxy-5-methyl-cis,cis-muconic semialdehyde => 2 H+ + NADH + 2-Hydroxy-5-methyl-cis,cis-muconate  (cytosol)
   Genes: WP_005250165.1

20. 4 oxalocrotonate tautomerase  pXylene (4OT2), EC 5.3.2.6
   2-Hydroxy-5-methyl-cis,cis-muconate <=> 2-oxo-5-methyl-cis-muconate  (cytosol)

21. 4 oxalocrotonate decarboxylase p xylene (4OD2), EC 4.1.1.77
   H+ + 2-oxo-5-methyl-cis-muconate => CO2 + 2-Hydroxy-cis-hex-2,4-dienoate  (cytosol)
   Genes: WP_005238985.1

22. 2 oxopent 4 enoate hydratase p xylene (OP4ENH2), EC 4.2.1.132, 4.2.1.80
   H2O + 2-Hydroxy-cis-hex-2,4-dienoate => 4-Hydroxy-2-oxohexanoic acid  (cytosol)

23. 4-hydroxy-2-oxopentanoate aldolase(p-xylene) (HOPNTAL2), EC 4.1.2, 4.1.2.n4, 4.1.3.39
   4-Hydroxy-2-oxohexanoic acid => Propanal + Pyruvate  (cytosol)
   Genes: WP_005245212.1

24. 2 hydroxymuconic semi aldehyde  p xylene (HMSH2), EC 3.7.1.9
   H2O + 2-Hydroxy-5-methyl-cis,cis-muconic semialdehyde => Formate + H+ + 2-Hydroxy-cis-hex-2,4-dienoate  (cytosol)
   Genes: WP_005245189.1

25. Toluene monooxygenase  pWW0 (XMO), EC 1.14.13, 1.14.13.
   H+ + NADH + O2 + Toluene => H2O + NAD+ + Benzyl alcohol  (cytosol)
   Genes: WP_025433214.1